A KEGG organism pathway
Organism: Martelella lutilitoris (Prokaryotes > Bacteria > Alphaproteobacteria > Martelella)
Projected from a reference pathway through KEGG orthologs, so not all of it need apply to this organism.

Reaction sequence 1:
1. D-Fructose 6-phosphate => D-Glucosamine 6-phosphate. L-Glutamine + D-Fructose 6-phosphate <=> L-Glutamate + D-Glucosamine 6-phosphate (R00768, EC 2.6.1.16). Catalysed by glutamine---fructose-6-phosphate transaminase (isomerizing): glmS (JET14_09720), JET14_16755.
2. D-Glucosamine 6-phosphate => alpha-D-Glucosamine 1-phosphate. alpha-D-Glucosamine 1-phosphate <=> D-Glucosamine 6-phosphate (R02060, EC 5.4.2.10). Catalysed by phosphoglucosamine mutase: JET14_06530.
3. alpha-D-Glucosamine 1-phosphate => N-Acetyl-alpha-D-glucosamine 1-phosphate. Acetyl-CoA + alpha-D-Glucosamine 1-phosphate <=> CoA + N-Acetyl-alpha-D-glucosamine 1-phosphate (R05332, EC 2.3.1.157). Catalysed by bifunctional UDP-N-acetylglucosamine pyrophosphorylase / glucosamine-1-phosphate N-acetyltransferase: glmU (JET14_09715).
4. N-Acetyl-alpha-D-glucosamine 1-phosphate => UDP-N-acetyl-alpha-D-glucosamine. UTP + N-Acetyl-alpha-D-glucosamine 1-phosphate <=> Diphosphate + UDP-N-acetyl-alpha-D-glucosamine (R00416, EC 2.7.7.23). Catalysed by bifunctional UDP-N-acetylglucosamine pyrophosphorylase / glucosamine-1-phosphate N-acetyltransferase: glmU.
5. UDP-N-acetyl-alpha-D-glucosamine => UDP-N-acetyl-3-(1-carboxyvinyl)-D-glucosamine. Phosphoenolpyruvate + UDP-N-acetyl-alpha-D-glucosamine <=> UDP-N-acetyl-3-(1-carboxyvinyl)-D-glucosamine + Orthophosphate (R00660, EC 2.5.1.7). Catalysed by UDP-N-acetylglucosamine 1-carboxyvinyltransferase: murA (JET14_02330).
6. UDP-N-acetyl-3-(1-carboxyvinyl)-D-glucosamine => UDP-N-acetylmuramate. UDP-N-acetylmuramate + NAD+ <=> UDP-N-acetyl-3-(1-carboxyvinyl)-D-glucosamine + NADH + H+ (R03191, EC 1.3.1.98). Catalysed by UDP-N-acetylmuramate dehydrogenase: murB (JET14_07085), murB (JET14_11835). Alternatively: UDP-N-acetylmuramate + NADP+ <=> UDP-N-acetyl-3-(1-carboxyvinyl)-D-glucosamine + NADPH + H+ (R03192, EC 1.3.1.98). Catalysed by UDP-N-acetylmuramate dehydrogenase: murB.

Reaction sequence 2:
1. D-Glucose 1-phosphate => dTDP-glucose. dTTP + D-Glucose 1-phosphate <=> Diphosphate + dTDP-glucose (R02328, EC 2.7.7.24). Catalysed by glucose-1-phosphate thymidylyltransferase: rfbA (JET14_19895).
2. dTDP-glucose => dTDP-4-oxo-6-deoxy-D-glucose. dTDP-glucose <=> dTDP-4-oxo-6-deoxy-D-glucose + H2O (R06513, EC 4.2.1.46). Catalysed by dTDP-glucose 4,6-dehydratase: rfbB (JET14_19905).
3. dTDP-4-oxo-6-deoxy-D-glucose <=> dTDP-4-dehydro-beta-L-rhamnose (R06514, EC 5.1.3.13). Catalysed by dTDP-4-dehydrorhamnose 3,5-epimerase: rfbC (JET14_19910).
4. dTDP-4-dehydro-beta-L-rhamnose => dTDP-L-rhamnose. dTDP-L-rhamnose + NADP+ <=> dTDP-4-dehydro-beta-L-rhamnose + NADPH + H+ (R02777, EC 1.1.1.133). Catalysed by dTDP-4-dehydrorhamnose reductase: rfbD (JET14_19900).

Reaction sequence 3:
1. alpha-D-Glucose => alpha-D-Glucose 6-phosphate. ATP + alpha-D-Glucose <=> ADP + alpha-D-Glucose 6-phosphate (R01786, EC 2.7.1.2). Catalysed by glucokinase: JET14_01265; glucokinase: JET14_16960.
2. alpha-D-Glucose 6-phosphate => D-Glucose 1-phosphate. D-Glucose 1-phosphate <=> alpha-D-Glucose 6-phosphate (R00959, EC 5.4.2.2). Catalysed by phosphoglucomutase: JET14_06770.
3. D-Glucose 1-phosphate => UDP-glucose. UTP + D-Glucose 1-phosphate <=> Diphosphate + UDP-glucose (R00289, EC 2.7.7.9). Catalysed by UTP--glucose-1-phosphate uridylyltransferase: galU (JET14_04020).

Reaction sequence 4:
1. alpha-D-Galactose => alpha-D-Galactose 1-phosphate. ATP + alpha-D-Galactose <=> ADP + alpha-D-Galactose 1-phosphate (R01092, EC 2.7.1.6). Catalysed by galactokinase: JET14_18285.
2. alpha-D-Galactose 1-phosphate => UDP-alpha-D-galactose. UDP-glucose + alpha-D-Galactose 1-phosphate <=> D-Glucose 1-phosphate + UDP-alpha-D-galactose (R00955, EC 2.7.7.12). Catalysed by UDPglucose--hexose-1-phosphate uridylyltransferase: JET14_18280.

Reaction sequence 5:
1. GDP-mannose => GDP-4-dehydro-6-deoxy-D-mannose. GDP-mannose <=> GDP-4-dehydro-6-deoxy-D-mannose + H2O (R00888, EC 4.2.1.47). Catalysed by GDPmannose 4,6-dehydratase: gmd (JET14_10015).
2. GDP-4-dehydro-6-deoxy-D-mannose => GDP-L-fucose. GDP-L-fucose + NADP+ <=> GDP-4-dehydro-6-deoxy-D-mannose + NADPH + H+ (R05692, EC 1.1.1.271). Catalysed by GDP-L-fucose synthase: JET14_10010.

Reaction sequence 6 (genes listed for only part of it):
1. D-Ribulose 5-phosphate => D-Arabinose 5-phosphate. D-Arabinose 5-phosphate <=> D-Ribulose 5-phosphate (R01530, EC 5.3.1.13). Catalysed by arabinose-5-phosphate isomerase: JET14_04030.
2. D-Arabinose 5-phosphate => 3-Deoxy-D-manno-octulosonate 8-phosphate. 3-Deoxy-D-manno-octulosonate 8-phosphate + Orthophosphate <=> Phosphoenolpyruvate + D-Arabinose 5-phosphate + H2O (R03254, EC 2.5.1.55). Catalysed by 2-dehydro-3-deoxyphosphooctonate aldolase (KDO 8-P synthase): kdsA (JET14_09860).
3. 3-Deoxy-D-manno-octulosonate 8-phosphate => 3-Deoxy-D-manno-octulosonate. Reaction R03350. No gene is listed for this step.
4. 3-Deoxy-D-manno-octulosonate => CMP-3-deoxy-D-manno-octulosonate. CTP + 3-Deoxy-D-manno-octulosonate <=> Diphosphate + CMP-3-deoxy-D-manno-octulosonate (R03351, EC 2.7.7.38). Catalysed by 3-deoxy-manno-octulosonate cytidylyltransferase (CMP-KDO synthetase): JET14_16525.

Reaction sequence 7 (genes listed for only part of it):
1. D-Fructose 6-phosphate <=> D-Mannose 6-phosphate. Reaction R00772. No gene is listed for this step.
2. D-Mannose 6-phosphate <=> D-Mannose 1-phosphate (R01818, EC 5.4.2.8). Catalysed by phosphomannomutase: JET14_01920.
3. D-Mannose 1-phosphate => GDP-mannose. GTP + D-Mannose 1-phosphate <=> Diphosphate + GDP-mannose (R00885, EC 2.7.7.13). Catalysed by mannose-1-phosphate guanylyltransferase: JET14_01925, JET14_03740.
4. GDP-mannose => GDP-4-dehydro-6-deoxy-D-mannose. Reaction R00888 (gmd), as in step 1 of reaction sequence 5.
5. GDP-4-dehydro-6-deoxy-D-mannose => GDP-4-amino-4,6-dideoxy-alpha-D-mannose. Reaction R10460. No gene is listed for this step.

Reaction sequence 8 (genes listed for only part of it):
1. Sedoheptulose 7-phosphate <=> D-glycero-alpha-D-manno-Heptose 7-phosphate (R09769, EC 5.3.1.28). Catalysed by D-sedoheptulose 7-phosphate isomerase: gmhA (JET14_03485), JET14_16965.
2. D-glycero-alpha-D-manno-Heptose 7-phosphate => D-glycero-alpha-D-manno-Heptose 1,7-bisphosphate. D-glycero-alpha-D-manno-Heptose 7-phosphate + ATP <=> D-glycero-alpha-D-manno-Heptose 1,7-bisphosphate + ADP (R09770, EC 2.7.1.168). Catalysed by D-glycero-alpha-D-manno-heptose-7-phosphate kinase: JET14_03495.
3. D-glycero-alpha-D-manno-Heptose 1,7-bisphosphate => D-glycero-alpha-D-manno-Heptose 1-phosphate. Reaction R09771. No gene is listed for this step.
4. D-glycero-alpha-D-manno-Heptose 1-phosphate => GDP-D-glycero-alpha-D-manno-heptose. Reaction R09772. No gene is listed for this step.

Reaction sequence 9 (genes listed for only part of it):
1. UDP-glucose => UDP-glucuronate. UDP-glucose + H2O + 2 NAD+ <=> UDP-glucuronate + 2 NADH + 2 H+ (R00286, EC 1.1.1.22). Catalysed by UDPglucose 6-dehydrogenase: JET14_08440, JET14_10155.
2. UDP-glucuronate => UDP-D-xylose. UDP-glucuronate <=> UDP-D-xylose + CO2 (R01384, EC 4.1.1.35). Catalysed by UDP-glucuronate decarboxylase: JET14_08635.
3. UDP-D-xylose <=> UDP-L-arabinose. Reaction R01473. No gene is listed for this step.

Further reactions:
* Sedoheptulose 7-phosphate <=> D-glycero-beta-D-manno-Heptose 7-phosphate (R05645, EC 5.3.1.28). Catalysed by D-sedoheptulose 7-phosphate isomerase: gmhA, JET14_16965.
* CDP-3,6-dideoxy-D-glucose <=> CDP-3,6-dideoxy-D-mannose (R04266, EC 5.1.3.10). Catalysed by CDP-paratose 2-epimerase: JET14_08455.
* 1,6-Anhydro-N-acetyl-beta-muramate => N-Acetylmuramic acid 6-phosphate. ATP + 1,6-Anhydro-N-acetyl-beta-muramate + H2O <=> ADP + N-Acetylmuramic acid 6-phosphate (R12755, EC 2.7.1.170). Catalysed by anhydro-N-acetylmuramic acid kinase: JET14_11460.
* N-Acetyl-D-glucosamine => N-Acetyl-D-glucosamine 6-phosphate. ATP + N-Acetyl-D-glucosamine <=> ADP + N-Acetyl-D-glucosamine 6-phosphate (R01201, EC 2.7.1.59). Catalysed by N-acetylglucosamine kinase: JET14_03945.
* UDP-N-acetyl-alpha-D-glucosamine <=> UDP-N-acetyl-D-mannosamine (R00420, EC 5.1.3.14). Catalysed by UDP-N-acetylglucosamine 2-epimerase (non-hydrolysing): wecB (JET14_01985).
* UDP-glucose <=> UDP-alpha-D-galactose (R00291, EC 5.1.3.2). Catalysed by UDP-glucose 4-epimerase: galE (JET14_18270).
* D-Glucose 1-phosphate => ADP-glucose. ATP + D-Glucose 1-phosphate <=> Diphosphate + ADP-glucose (R00948, EC 2.7.7.27). Catalysed by glucose-1-phosphate adenylyltransferase: glgC (JET14_06780).
* GDP-mannose => GDP-D-mannuronate. GDP-mannose + H2O + 2 NAD+ <=> GDP-D-mannuronate + 2 NADH + 2 H+ (R00880, EC 1.1.1.132). Catalysed by GDP-mannose 6-dehydrogenase: JET14_03725.
* dTDP-6-deoxy-beta-L-talose <=> dTDP-L-rhamnose (R10279, EC 5.1.3.25). Catalysed by dTDP-L-rhamnose 4-epimerase: JET14_08450.
* alpha-D-Glucose 6-phosphate <=> D-Fructose 6-phosphate (R13199, EC 5.3.1.9). Catalysed by glucose-6-phosphate isomerase: pgi (JET14_01105).
* UDP-glucose => UDP-6-sulfoquinovose. UDP-glucose + Sulfite <=> UDP-6-sulfoquinovose + H2O (R05775, EC 3.13.1.1). Catalysed by UDP-sulfoquinovose synthase: JET14_06480.
* D-Fructose => D-Fructose 6-phosphate. ATP + D-Fructose <=> ADP + D-Fructose 6-phosphate (R00760, EC 2.7.1.4). Catalysed by fructokinase: JET14_17910.

This pathway is Biosynthesis of nucleotide sugars - Martelella lutilitoris.
KEGG pathway mlut01250
Class: Pathway map

Modules complete in this genome:
* UDP-Glc biosynthesis, Glc => UDP-Glc (M00549)
* UDP-Gal biosynthesis, Gal => UDP-Gal (M00554)
* dTDP-L-Rha biosynthesis, Glc-1P => dTDP-L-Rha (M00793)
* UDP-GlcNAc biosynthesis, prokaryotes, Fru-6P => UDP-GlcNAc (M00909)
* UDP-MurNAc biosynthesis, Fru-6P => UDP-MurNAc (M00995)
* GDP-L-Fuc biosynthesis, GDP-Man => GDP-L-Fuc (M01016)
